One subsystem of AGORA2 Helicobacter pylori GAM249T, a genome-scale metabolic model of Helicobacter pylori GAM249T, version 2.01: 7 reactions and 10 genes.
Reactions are grouped by the subsystem they have in other AGORA2 strains.

reaction | equation | compartment | EC | gene rule | PMID
hydroxyethylthiazole kinase | 4-Methyl-5-(2-hydroxyethyl)-thiazole + ATP -> 4-Methyl-5-(2-phosphoethyl)-thiazole + ADP + H+ | cytoplasm | 2.7.1.50 | HMPREF1410_RS07105 or WP_001948642.1 | -
thiamine-phosphate diphosphorylase | 2-Methyl-4-amino-5-hydroxymethylpyrimidine diphosphate + 4-Methyl-5-(2-phosphoethyl)-thiazole + H+ -> Diphosphate + Thiamin monophosphate | cytoplasm | 2.5.1.3 | HMPREF1410_RS07115 | -
Thiamine-phosphate diphosphorylase | 2-Methyl-4-amino-5-hydroxymethylpyrimidine diphosphate + 4-Methyl-5-[2-(phosphonooxy)ethyl]-1,3-thiazole-2-carboxylate + 2 H+ <-> CO2 + Diphosphate + Thiamin monophosphate | cytoplasm | - | 1159038.3.590_5.peg | -
hydroxymethylpyrimidine kinase (ATP) | 4-Amino-5-hydroxymethyl-2-methylpyrimidine + ATP -> 4-Amino-2-methyl-5-phosphomethylpyrimidine + ADP + H+ | cytoplasm | 2.7.1.49 | HMPREF1410_RS07110 | -
phosphomethylpyrimidine kinase | 4-Amino-2-methyl-5-phosphomethylpyrimidine + ATP -> 2-Methyl-4-amino-5-hydroxymethylpyrimidine diphosphate + ADP | cytoplasm | 2.7.4.7 | 1159038.3.589_18.peg | -
thiazole phosphate synthesis | ATP + L-cysteine + 1-deoxy-D-xylulose 5-phosphate + L-tyrosine -> 4-Hydroxy-benzyl alcohol + 4-Methyl-5-(2-phosphoethyl)-thiazole + L-alanine + AMP + CO2 + H2O + H+ + Diphosphate | cytoplasm | - | unknown gene and HMPREF1410_RS07265 and unknown gene and (HMPREF1410_RS03195 or HMPREF1410_RS10150) and unknown genes | -
Thiamin Pyrophosphokinase (Ec 2.7.6.2) | ATP + Thiamin -> AMP + H+ + Thiamine diphosphate | cytoplasm | 2.7.6.2 | HMPREF1410_RS07945 | -

Subsystem: Thiamine metabolism